# Cardiolipin Biosynthesis CL(8:0/10:0/i-13:0/i-13:0) (SMP0670493)

Organism: Rattus norvegicus
Category: Metabolite Pathway / Metabolic
Propagated by homology from SMP0228386

## Summary
Cardiolipin (CL) is an important component of the inner mitochondrial membrane where it constitutes about 20% of the total lipid composition. It is essential for the optimal function of numerous enzymes that are involved in mitochondrial energy metabolism (Wikipedia). Cardiolipin biosynthesis occurs mainly in the mitochondria, but there also exists an alternative synthesis route for CDP-diacylglycerol that takes place in the endoplasmic reticulum. This second route may supplement this pathway. All membrane-localized enzymes are coloured dark green in the image. First, dihydroxyacetone phosphate (or glycerone phosphate) from glycolysis is used by the cytosolic enzyme glycerol-3-phosphate dehydrogenase [NAD(+)] to synthesize sn-glycerol 3-phosphate. Second, the mitochondrial outer membrane enzyme glycerol-3-phosphate acyltransferase esterifies an acyl-group to the sn-1 position of sn-glycerol 3-phosphate to form 1-acyl-sn-glycerol 3-phosphate (lysophosphatidic acid or LPA). Third, the enzyme 1-acyl-sn-glycerol-3-phosphate acyltransferase converts LPA into phosphatidic acid (PA or 1,2-diacyl-sn-glycerol 3-phosphate) by esterifying an acyl-group to the sn-2 position of the glycerol backbone. PA is then transferred to the inner mitochondrial membrane to continue cardiolipin synthesis. Fourth, magnesium-dependent phosphatidate cytidylyltransferase catalyzes the conversion of PA into CDP-diacylglycerol. Fifth, CDP-diacylglycerol--glycerol-3-phosphate 3-phosphatidyltransferase synthesizes phosphatidylglycerophosphate (PGP). Sixth, phosphatidylglycerophosphatase and protein-tyrosine phosphatase dephosphorylates PGP to form phosphatidylglycerol (PG). Last, cardiolipin synthase catalyzes the synthesis of cardiolipin by transferring a phosphatidyl group from a second CDP-diacylglycerol to PG. It requires a divalent metal cation cofactor.

## References
PMID 15057822, PMID 22673903, PMID 15489334, PMID 15632090